One subsystem of ecModel (SysBioChalmers/EnzymeConstrained_humanModels), a genome-scale metabolic model of Homo sapiens: 599 reactions and 140 genes (part 1 of 3).

reaction | equation | compartment | EC | gene rule | PMID
(arm) | NADP+ + retinol => pmet_HMR_6632 | endoplasmic reticulum | - | RDH11 or DHRS9 or RDH8 or RDH10 or RDH12 or DHRS3 | -
(No1) | 0.15432 prot_Q8TC12 [extracellular] + pmet_HMR_6632 [endoplasmic reticulum] => H+ [endoplasmic reticulum] + NADPH [endoplasmic reticulum] + retinal [endoplasmic reticulum] | several | - | RDH11 | -
HMR_6650 | retinal => 9-cis-retinal | endoplasmic reticulum | - | RBP2 or RBP1 | -
(arm) | 9-cis-retinal + H2O + NAD+ => pmet_HMR_6652 | endoplasmic reticulum | - | ALDH1A2 or ALDH1A1 | -
(No1) | 8.4175e-05 prot_O94788 [extracellular] + pmet_HMR_6652 [endoplasmic reticulum] => 9-cis-retinoate [endoplasmic reticulum] + 2 H+ [endoplasmic reticulum] + NADH [endoplasmic reticulum] | several | - | ALDH1A2 | -
HMR_6660 | 9-cis-retinoate => retinoate | endoplasmic reticulum | - | - | -
(reversible) | retinoate => 9-cis-retinoate | endoplasmic reticulum | - | - | -
(No1) | 9-cis-retinoate [endoplasmic reticulum] + NADPH [endoplasmic reticulum] + O2 [endoplasmic reticulum] + 1.177e-05 prot_Q9NR63 [extracellular] => 4-oxo-9-cis-retinoate [endoplasmic reticulum] + H+ [endoplasmic reticulum] + H2O [endoplasmic reticulum] + NADP+ [endoplasmic reticulum] | several | - | CYP26B1 | -
(arm) | 4-oxo-9-cis-retinoate + UDP-glucuronate => pmet_HMR_6669 | endoplasmic reticulum | - | UGT2B10 or UGT2A3 or UGT2B28 or UGT3A1 or UGT2B4 or UGT1A6 or UGT3A2 or UGT2B7 or UGT2A1 or UGT2B15 or UGT2B17 or UGT2B11 or UGT1A5 or UGT1A9 or UGT1A1 or ENSG00000242366 or UGT1A10 or UGT1A3 or UGT1A7 or UGT1A4 | -
(No1) | 1.9399e-07 prot_P36537 [extracellular] + pmet_HMR_6669 [endoplasmic reticulum] => 4-oxo-9-cis-retinoyl-beta-glucuronide [endoplasmic reticulum] + UDP [endoplasmic reticulum] | several | - | UGT2B10 | -
(No2) | 1.9399e-07 prot_Q6UWM9 [extracellular] + pmet_HMR_6669 [endoplasmic reticulum] => 4-oxo-9-cis-retinoyl-beta-glucuronide [endoplasmic reticulum] + UDP [endoplasmic reticulum] | several | - | UGT2A3 | -
(No3) | 1.9399e-07 prot_Q9BY64 [extracellular] + pmet_HMR_6669 [endoplasmic reticulum] => 4-oxo-9-cis-retinoyl-beta-glucuronide [endoplasmic reticulum] + UDP [endoplasmic reticulum] | several | - | UGT2B28 | -
(No4) | 1.9399e-07 prot_Q6NUS8 [extracellular] + pmet_HMR_6669 [endoplasmic reticulum] => 4-oxo-9-cis-retinoyl-beta-glucuronide [endoplasmic reticulum] + UDP [endoplasmic reticulum] | several | - | UGT3A1 | -
(No5) | 1.9399e-07 prot_P06133 [extracellular] + pmet_HMR_6669 [endoplasmic reticulum] => 4-oxo-9-cis-retinoyl-beta-glucuronide [endoplasmic reticulum] + UDP [endoplasmic reticulum] | several | - | UGT2B4 | -
(No6) | 1.9399e-07 prot_P19224 [extracellular] + pmet_HMR_6669 [endoplasmic reticulum] => 4-oxo-9-cis-retinoyl-beta-glucuronide [endoplasmic reticulum] + UDP [endoplasmic reticulum] | several | - | UGT1A6 | -
(No7) | 1.9399e-07 prot_Q3SY77 [extracellular] + pmet_HMR_6669 [endoplasmic reticulum] => 4-oxo-9-cis-retinoyl-beta-glucuronide [endoplasmic reticulum] + UDP [endoplasmic reticulum] | several | - | UGT3A2 | -
(No8) | 1.9399e-07 prot_P16662 [extracellular] + pmet_HMR_6669 [endoplasmic reticulum] => 4-oxo-9-cis-retinoyl-beta-glucuronide [endoplasmic reticulum] + UDP [endoplasmic reticulum] | several | - | UGT2B7 | -
(No9) | 1.9399e-07 prot_Q9Y4X1 [extracellular] + pmet_HMR_6669 [endoplasmic reticulum] => 4-oxo-9-cis-retinoyl-beta-glucuronide [endoplasmic reticulum] + UDP [endoplasmic reticulum] | several | - | UGT2A1 | -
(No10) | 1.9399e-07 prot_P54855 [extracellular] + pmet_HMR_6669 [endoplasmic reticulum] => 4-oxo-9-cis-retinoyl-beta-glucuronide [endoplasmic reticulum] + UDP [endoplasmic reticulum] | several | - | UGT2B15 | -
(No11) | 1.9399e-07 prot_O75795 [extracellular] + pmet_HMR_6669 [endoplasmic reticulum] => 4-oxo-9-cis-retinoyl-beta-glucuronide [endoplasmic reticulum] + UDP [endoplasmic reticulum] | several | - | UGT2B17 | -
(No12) | 1.9399e-07 prot_O75310 [extracellular] + pmet_HMR_6669 [endoplasmic reticulum] => 4-oxo-9-cis-retinoyl-beta-glucuronide [endoplasmic reticulum] + UDP [endoplasmic reticulum] | several | - | UGT2B11 | -
(No13) | 1.9399e-07 prot_P35504 [extracellular] + pmet_HMR_6669 [endoplasmic reticulum] => 4-oxo-9-cis-retinoyl-beta-glucuronide [endoplasmic reticulum] + UDP [endoplasmic reticulum] | several | - | UGT1A5 | -
(No14) | 1.9399e-07 prot_O60656 [extracellular] + pmet_HMR_6669 [endoplasmic reticulum] => 4-oxo-9-cis-retinoyl-beta-glucuronide [endoplasmic reticulum] + UDP [endoplasmic reticulum] | several | - | UGT1A9 | -
(No15) | 1.9399e-07 prot_P22309 [extracellular] + pmet_HMR_6669 [endoplasmic reticulum] => 4-oxo-9-cis-retinoyl-beta-glucuronide [endoplasmic reticulum] + UDP [endoplasmic reticulum] | several | - | UGT1A1 | -
(No16) | 1.9399e-07 prot_Q9HAW9 [extracellular] + pmet_HMR_6669 [endoplasmic reticulum] => 4-oxo-9-cis-retinoyl-beta-glucuronide [endoplasmic reticulum] + UDP [endoplasmic reticulum] | several | - | ENSG00000242366 | -
(No17) | 1.9399e-07 prot_Q9HAW8 [extracellular] + pmet_HMR_6669 [endoplasmic reticulum] => 4-oxo-9-cis-retinoyl-beta-glucuronide [endoplasmic reticulum] + UDP [endoplasmic reticulum] | several | - | UGT1A10 | -
(No18) | 1.9399e-07 prot_P35503 [extracellular] + pmet_HMR_6669 [endoplasmic reticulum] => 4-oxo-9-cis-retinoyl-beta-glucuronide [endoplasmic reticulum] + UDP [endoplasmic reticulum] | several | - | UGT1A3 | -
(No19) | 1.9399e-07 prot_Q9HAW7 [extracellular] + pmet_HMR_6669 [endoplasmic reticulum] => 4-oxo-9-cis-retinoyl-beta-glucuronide [endoplasmic reticulum] + UDP [endoplasmic reticulum] | several | - | UGT1A7 | -
(No20) | 1.9399e-07 prot_P22310 [extracellular] + pmet_HMR_6669 [endoplasmic reticulum] => 4-oxo-9-cis-retinoyl-beta-glucuronide [endoplasmic reticulum] + UDP [endoplasmic reticulum] | several | - | UGT1A4 | -
(arm) | 9-cis-retinoate + UDP-glucuronate => pmet_HMR_6667 | endoplasmic reticulum | - | UGT2B10 or UGT2A3 or UGT2B28 or UGT3A1 or UGT2B4 or UGT1A6 or UGT3A2 or UGT2B7 or UGT2A1 or UGT2B15 or UGT2B17 or UGT2B11 or UGT1A5 or UGT1A9 or UGT1A1 or ENSG00000242366 or UGT1A10 or UGT1A3 or UGT1A7 or UGT1A4 | -
(No1) | 1.9399e-07 prot_P36537 [extracellular] + pmet_HMR_6667 [endoplasmic reticulum] => 9-cis-retinoyl-beta-D-glucuronide [endoplasmic reticulum] + UDP [endoplasmic reticulum] | several | - | UGT2B10 | -
(No2) | 1.9399e-07 prot_Q6UWM9 [extracellular] + pmet_HMR_6667 [endoplasmic reticulum] => 9-cis-retinoyl-beta-D-glucuronide [endoplasmic reticulum] + UDP [endoplasmic reticulum] | several | - | UGT2A3 | -
(No3) | 1.9399e-07 prot_Q9BY64 [extracellular] + pmet_HMR_6667 [endoplasmic reticulum] => 9-cis-retinoyl-beta-D-glucuronide [endoplasmic reticulum] + UDP [endoplasmic reticulum] | several | - | UGT2B28 | -
(No4) | 1.9399e-07 prot_Q6NUS8 [extracellular] + pmet_HMR_6667 [endoplasmic reticulum] => 9-cis-retinoyl-beta-D-glucuronide [endoplasmic reticulum] + UDP [endoplasmic reticulum] | several | - | UGT3A1 | -
(No5) | 1.9399e-07 prot_P06133 [extracellular] + pmet_HMR_6667 [endoplasmic reticulum] => 9-cis-retinoyl-beta-D-glucuronide [endoplasmic reticulum] + UDP [endoplasmic reticulum] | several | - | UGT2B4 | -
(No6) | 1.9399e-07 prot_P19224 [extracellular] + pmet_HMR_6667 [endoplasmic reticulum] => 9-cis-retinoyl-beta-D-glucuronide [endoplasmic reticulum] + UDP [endoplasmic reticulum] | several | - | UGT1A6 | -
(No7) | 1.9399e-07 prot_Q3SY77 [extracellular] + pmet_HMR_6667 [endoplasmic reticulum] => 9-cis-retinoyl-beta-D-glucuronide [endoplasmic reticulum] + UDP [endoplasmic reticulum] | several | - | UGT3A2 | -
(No8) | 1.9399e-07 prot_P16662 [extracellular] + pmet_HMR_6667 [endoplasmic reticulum] => 9-cis-retinoyl-beta-D-glucuronide [endoplasmic reticulum] + UDP [endoplasmic reticulum] | several | - | UGT2B7 | -
(No9) | 1.9399e-07 prot_Q9Y4X1 [extracellular] + pmet_HMR_6667 [endoplasmic reticulum] => 9-cis-retinoyl-beta-D-glucuronide [endoplasmic reticulum] + UDP [endoplasmic reticulum] | several | - | UGT2A1 | -
(No10) | 1.9399e-07 prot_P54855 [extracellular] + pmet_HMR_6667 [endoplasmic reticulum] => 9-cis-retinoyl-beta-D-glucuronide [endoplasmic reticulum] + UDP [endoplasmic reticulum] | several | - | UGT2B15 | -
(No11) | 1.9399e-07 prot_O75795 [extracellular] + pmet_HMR_6667 [endoplasmic reticulum] => 9-cis-retinoyl-beta-D-glucuronide [endoplasmic reticulum] + UDP [endoplasmic reticulum] | several | - | UGT2B17 | -
(No12) | 1.9399e-07 prot_O75310 [extracellular] + pmet_HMR_6667 [endoplasmic reticulum] => 9-cis-retinoyl-beta-D-glucuronide [endoplasmic reticulum] + UDP [endoplasmic reticulum] | several | - | UGT2B11 | -
(No13) | 1.9399e-07 prot_P35504 [extracellular] + pmet_HMR_6667 [endoplasmic reticulum] => 9-cis-retinoyl-beta-D-glucuronide [endoplasmic reticulum] + UDP [endoplasmic reticulum] | several | - | UGT1A5 | -
(No14) | 1.9399e-07 prot_O60656 [extracellular] + pmet_HMR_6667 [endoplasmic reticulum] => 9-cis-retinoyl-beta-D-glucuronide [endoplasmic reticulum] + UDP [endoplasmic reticulum] | several | - | UGT1A9 | -
(No15) | 1.9399e-07 prot_P22309 [extracellular] + pmet_HMR_6667 [endoplasmic reticulum] => 9-cis-retinoyl-beta-D-glucuronide [endoplasmic reticulum] + UDP [endoplasmic reticulum] | several | - | UGT1A1 | -
(No16) | 1.9399e-07 prot_Q9HAW9 [extracellular] + pmet_HMR_6667 [endoplasmic reticulum] => 9-cis-retinoyl-beta-D-glucuronide [endoplasmic reticulum] + UDP [endoplasmic reticulum] | several | - | ENSG00000242366 | -
(No17) | 1.9399e-07 prot_Q9HAW8 [extracellular] + pmet_HMR_6667 [endoplasmic reticulum] => 9-cis-retinoyl-beta-D-glucuronide [endoplasmic reticulum] + UDP [endoplasmic reticulum] | several | - | UGT1A10 | -
(No18) | 1.9399e-07 prot_P35503 [extracellular] + pmet_HMR_6667 [endoplasmic reticulum] => 9-cis-retinoyl-beta-D-glucuronide [endoplasmic reticulum] + UDP [endoplasmic reticulum] | several | - | UGT1A3 | -
(No19) | 1.9399e-07 prot_Q9HAW7 [extracellular] + pmet_HMR_6667 [endoplasmic reticulum] => 9-cis-retinoyl-beta-D-glucuronide [endoplasmic reticulum] + UDP [endoplasmic reticulum] | several | - | UGT1A7 | -
(No20) | 1.9399e-07 prot_P22310 [extracellular] + pmet_HMR_6667 [endoplasmic reticulum] => 9-cis-retinoyl-beta-D-glucuronide [endoplasmic reticulum] + UDP [endoplasmic reticulum] | several | - | UGT1A4 | -
(reversible) (arm) | 9-cis-retinoate + 2 H+ + NADH => pmet_HMR_6652_REV | endoplasmic reticulum | - | ALDH1A2 or ALDH1A1 | -
(reversible) (No1) | 0.0039683 prot_O94788 [extracellular] + pmet_HMR_6652_REV [endoplasmic reticulum] => 9-cis-retinal [endoplasmic reticulum] + H2O [endoplasmic reticulum] + NAD+ [endoplasmic reticulum] | several | - | ALDH1A2 | -
(No1) | 9-cis-retinal [endoplasmic reticulum] + H+ [endoplasmic reticulum] + NADPH [endoplasmic reticulum] + O2 [endoplasmic reticulum] + 2.1786e-05 prot_P05177 [extracellular] => 4-OH-9-cis-retinal [endoplasmic reticulum] + H2O [endoplasmic reticulum] + NADP+ [endoplasmic reticulum] | several | - | CYP1A2 | -
(No1) | 4-OH-9-cis-retinal [endoplasmic reticulum] + NADPH [endoplasmic reticulum] + O2 [endoplasmic reticulum] + 2.1786e-05 prot_P05177 [extracellular] => 4-oxo-9-cis-retinal [endoplasmic reticulum] + H+ [endoplasmic reticulum] + H2O [endoplasmic reticulum] + NADP+ [endoplasmic reticulum] | several | - | CYP1A2 | -
(reversible) (No2) | 0.0039683 prot_P00352 [extracellular] + pmet_HMR_6652_REV [endoplasmic reticulum] => 9-cis-retinal [endoplasmic reticulum] + H2O [endoplasmic reticulum] + NAD+ [endoplasmic reticulum] | several | - | ALDH1A1 | -
(reversible) | retinoate => 13-cis-retinoate | endoplasmic reticulum | - | - | -
HMR_6662 | 13-cis-retinoate => retinoate | endoplasmic reticulum | - | - | -
(arm) | H+ + NADPH + O2 + retinoate => pmet_HMR_6658 | endoplasmic reticulum | - | CYP3A43 or CYP2D6 or CYP3A5 or CYP2C18 or CYP2E1 or CYP2J2 or CYP19A1 or CYP1B1 or CYP2C9 or CYP2C8 or CYP1A1 or CYP1A2 or CYP4B1 or CYP2U1 or CYP3A4 or CYP3A7 or CYP2C19 or CYP2S1 or CYP4F11 or CYP4Z1 or CYP4F12 or CYP4X1 or CYP4F8 or CYP2B6 or CYP2F1 or CYP2A13 or CYP2A7 or CYP2A6 | -
(No1) | 2.1786e-05 prot_Q9HB55 [extracellular] + pmet_HMR_6658 [endoplasmic reticulum] => 18-hydroxy-all-trans-retinoate [endoplasmic reticulum] + H2O [endoplasmic reticulum] + NADP+ [endoplasmic reticulum] | several | - | CYP3A43 | -
(No2) | 2.1786e-05 prot_P10635 [extracellular] + pmet_HMR_6658 [endoplasmic reticulum] => 18-hydroxy-all-trans-retinoate [endoplasmic reticulum] + H2O [endoplasmic reticulum] + NADP+ [endoplasmic reticulum] | several | - | CYP2D6 | -
(No3) | 2.1786e-05 prot_P20815 [extracellular] + pmet_HMR_6658 [endoplasmic reticulum] => 18-hydroxy-all-trans-retinoate [endoplasmic reticulum] + H2O [endoplasmic reticulum] + NADP+ [endoplasmic reticulum] | several | - | CYP3A5 | -
(No4) | 2.1786e-05 prot_P33260 [extracellular] + pmet_HMR_6658 [endoplasmic reticulum] => 18-hydroxy-all-trans-retinoate [endoplasmic reticulum] + H2O [endoplasmic reticulum] + NADP+ [endoplasmic reticulum] | several | - | CYP2C18 | -
(No5) | 1.177e-05 prot_P05181 [extracellular] + pmet_HMR_6658 [endoplasmic reticulum] => 18-hydroxy-all-trans-retinoate [endoplasmic reticulum] + H2O [endoplasmic reticulum] + NADP+ [endoplasmic reticulum] | several | - | CYP2E1 | -
(No6) | 2.1786e-05 prot_P51589 [extracellular] + pmet_HMR_6658 [endoplasmic reticulum] => 18-hydroxy-all-trans-retinoate [endoplasmic reticulum] + H2O [endoplasmic reticulum] + NADP+ [endoplasmic reticulum] | several | - | CYP2J2 | -
(No7) | 5.3163e-06 prot_P11511 [extracellular] + pmet_HMR_6658 [endoplasmic reticulum] => 18-hydroxy-all-trans-retinoate [endoplasmic reticulum] + H2O [endoplasmic reticulum] + NADP+ [endoplasmic reticulum] | several | - | CYP19A1 | -
(No8) | 2.1786e-05 prot_Q16678 [extracellular] + pmet_HMR_6658 [endoplasmic reticulum] => 18-hydroxy-all-trans-retinoate [endoplasmic reticulum] + H2O [endoplasmic reticulum] + NADP+ [endoplasmic reticulum] | several | - | CYP1B1 | -
(No9) | 1.177e-05 prot_P11712 [extracellular] + pmet_HMR_6658 [endoplasmic reticulum] => 18-hydroxy-all-trans-retinoate [endoplasmic reticulum] + H2O [endoplasmic reticulum] + NADP+ [endoplasmic reticulum] | several | - | CYP2C9 | -
(No10) | 2.1786e-05 prot_P10632 [extracellular] + pmet_HMR_6658 [endoplasmic reticulum] => 18-hydroxy-all-trans-retinoate [endoplasmic reticulum] + H2O [endoplasmic reticulum] + NADP+ [endoplasmic reticulum] | several | - | CYP2C8 | -
(No11) | 2.1786e-05 prot_P04798 [extracellular] + pmet_HMR_6658 [endoplasmic reticulum] => 18-hydroxy-all-trans-retinoate [endoplasmic reticulum] + H2O [endoplasmic reticulum] + NADP+ [endoplasmic reticulum] | several | - | CYP1A1 | -
(No12) | 2.1786e-05 prot_P05177 [extracellular] + pmet_HMR_6658 [endoplasmic reticulum] => 18-hydroxy-all-trans-retinoate [endoplasmic reticulum] + H2O [endoplasmic reticulum] + NADP+ [endoplasmic reticulum] | several | - | CYP1A2 | -
(No13) | 2.1786e-05 prot_P13584 [extracellular] + pmet_HMR_6658 [endoplasmic reticulum] => 18-hydroxy-all-trans-retinoate [endoplasmic reticulum] + H2O [endoplasmic reticulum] + NADP+ [endoplasmic reticulum] | several | - | CYP4B1 | -
(No14) | 2.1786e-05 prot_Q7Z449 [extracellular] + pmet_HMR_6658 [endoplasmic reticulum] => 18-hydroxy-all-trans-retinoate [endoplasmic reticulum] + H2O [endoplasmic reticulum] + NADP+ [endoplasmic reticulum] | several | - | CYP2U1 | -
(No15) | 2.1786e-05 prot_P08684 [extracellular] + pmet_HMR_6658 [endoplasmic reticulum] => 18-hydroxy-all-trans-retinoate [endoplasmic reticulum] + H2O [endoplasmic reticulum] + NADP+ [endoplasmic reticulum] | several | - | CYP3A4 | -
(No16) | 2.1786e-05 prot_P24462 [extracellular] + pmet_HMR_6658 [endoplasmic reticulum] => 18-hydroxy-all-trans-retinoate [endoplasmic reticulum] + H2O [endoplasmic reticulum] + NADP+ [endoplasmic reticulum] | several | - | CYP3A7 | -
(No17) | 1.177e-05 prot_P33261 [extracellular] + pmet_HMR_6658 [endoplasmic reticulum] => 18-hydroxy-all-trans-retinoate [endoplasmic reticulum] + H2O [endoplasmic reticulum] + NADP+ [endoplasmic reticulum] | several | - | CYP2C19 | -
(No18) | 2.1786e-05 prot_Q96SQ9 [extracellular] + pmet_HMR_6658 [endoplasmic reticulum] => 18-hydroxy-all-trans-retinoate [endoplasmic reticulum] + H2O [endoplasmic reticulum] + NADP+ [endoplasmic reticulum] | several | - | CYP2S1 | -
(No19) | 0.0006065 prot_Q9HBI6 [extracellular] + pmet_HMR_6658 [endoplasmic reticulum] => 18-hydroxy-all-trans-retinoate [endoplasmic reticulum] + H2O [endoplasmic reticulum] + NADP+ [endoplasmic reticulum] | several | - | CYP4F11 | -
(No20) | 2.1786e-05 prot_Q86W10 [extracellular] + pmet_HMR_6658 [endoplasmic reticulum] => 18-hydroxy-all-trans-retinoate [endoplasmic reticulum] + H2O [endoplasmic reticulum] + NADP+ [endoplasmic reticulum] | several | - | CYP4Z1 | -
(No21) | 2.1786e-05 prot_Q9HCS2 [extracellular] + pmet_HMR_6658 [endoplasmic reticulum] => 18-hydroxy-all-trans-retinoate [endoplasmic reticulum] + H2O [endoplasmic reticulum] + NADP+ [endoplasmic reticulum] | several | - | CYP4F12 | -
(No22) | 2.1786e-05 prot_Q8N118 [extracellular] + pmet_HMR_6658 [endoplasmic reticulum] => 18-hydroxy-all-trans-retinoate [endoplasmic reticulum] + H2O [endoplasmic reticulum] + NADP+ [endoplasmic reticulum] | several | - | CYP4X1 | -
(No23) | 2.1786e-05 prot_P98187 [extracellular] + pmet_HMR_6658 [endoplasmic reticulum] => 18-hydroxy-all-trans-retinoate [endoplasmic reticulum] + H2O [endoplasmic reticulum] + NADP+ [endoplasmic reticulum] | several | - | CYP4F8 | -
(No24) | 1.177e-05 prot_P20813 [extracellular] + pmet_HMR_6658 [endoplasmic reticulum] => 18-hydroxy-all-trans-retinoate [endoplasmic reticulum] + H2O [endoplasmic reticulum] + NADP+ [endoplasmic reticulum] | several | - | CYP2B6 | -
(No25) | 2.1786e-05 prot_P24903 [extracellular] + pmet_HMR_6658 [endoplasmic reticulum] => 18-hydroxy-all-trans-retinoate [endoplasmic reticulum] + H2O [endoplasmic reticulum] + NADP+ [endoplasmic reticulum] | several | - | CYP2F1 | -
(No26) | 2.1786e-05 prot_Q16696 [extracellular] + pmet_HMR_6658 [endoplasmic reticulum] => 18-hydroxy-all-trans-retinoate [endoplasmic reticulum] + H2O [endoplasmic reticulum] + NADP+ [endoplasmic reticulum] | several | - | CYP2A13 | -
(No27) | 2.1786e-05 prot_P20853 [extracellular] + pmet_HMR_6658 [endoplasmic reticulum] => 18-hydroxy-all-trans-retinoate [endoplasmic reticulum] + H2O [endoplasmic reticulum] + NADP+ [endoplasmic reticulum] | several | - | CYP2A7 | -
(No28) | 1.177e-05 prot_P11509 [extracellular] + pmet_HMR_6658 [endoplasmic reticulum] => 18-hydroxy-all-trans-retinoate [endoplasmic reticulum] + H2O [endoplasmic reticulum] + NADP+ [endoplasmic reticulum] | several | - | CYP2A6 | -
(No1) | H+ [endoplasmic reticulum] + NADPH [endoplasmic reticulum] + O2 [endoplasmic reticulum] + retinoate [endoplasmic reticulum] + 1.177e-05 prot_O43174 [extracellular] => 4-hydroxy-all-trans-retinoate [endoplasmic reticulum] + H2O [endoplasmic reticulum] + NADP+ [endoplasmic reticulum] | several | - | CYP26A1 | -
(No1) | 4-hydroxy-all-trans-retinoate [endoplasmic reticulum] + NADPH [endoplasmic reticulum] + O2 [endoplasmic reticulum] + 1.177e-05 prot_Q9NR63 [extracellular] => 4-oxo-all-trans-retinoate [endoplasmic reticulum] + H+ [endoplasmic reticulum] + H2O [endoplasmic reticulum] + NADP+ [endoplasmic reticulum] | several | - | CYP26B1 | -
(arm) | 4-hydroxy-all-trans-retinoate + UDP-glucuronate => pmet_HMR_6705 | endoplasmic reticulum | - | UGT2B10 or UGT2A3 or UGT2B28 or UGT3A1 or UGT2B4 or UGT1A6 or UGT3A2 or UGT2B7 or UGT2A1 or UGT2B15 or UGT2B17 or UGT2B11 or UGT1A5 or UGT1A9 or UGT1A1 or ENSG00000242366 or UGT1A10 or UGT1A3 or UGT1A7 or UGT1A4 or ENSG00000275190 or ENSG00000277132 or ENSG00000278216 | -
(No1) | 1.9399e-07 prot_P36537 [extracellular] + pmet_HMR_6705 [endoplasmic reticulum] => H+ [endoplasmic reticulum] + rac-4-hydroxy-4-O-(beta-D-glucuronide)-all-trans-retinoate [endoplasmic reticulum] + UDP [endoplasmic reticulum] | several | - | UGT2B10 | -
(No2) | 1.9399e-07 prot_Q6UWM9 [extracellular] + pmet_HMR_6705 [endoplasmic reticulum] => H+ [endoplasmic reticulum] + rac-4-hydroxy-4-O-(beta-D-glucuronide)-all-trans-retinoate [endoplasmic reticulum] + UDP [endoplasmic reticulum] | several | - | UGT2A3 | -
(No3) | 1.9399e-07 prot_Q9BY64 [extracellular] + pmet_HMR_6705 [endoplasmic reticulum] => H+ [endoplasmic reticulum] + rac-4-hydroxy-4-O-(beta-D-glucuronide)-all-trans-retinoate [endoplasmic reticulum] + UDP [endoplasmic reticulum] | several | - | UGT2B28 | -
(No4) | 1.9399e-07 prot_Q6NUS8 [extracellular] + pmet_HMR_6705 [endoplasmic reticulum] => H+ [endoplasmic reticulum] + rac-4-hydroxy-4-O-(beta-D-glucuronide)-all-trans-retinoate [endoplasmic reticulum] + UDP [endoplasmic reticulum] | several | - | UGT3A1 | -
(No5) | 1.9399e-07 prot_P06133 [extracellular] + pmet_HMR_6705 [endoplasmic reticulum] => H+ [endoplasmic reticulum] + rac-4-hydroxy-4-O-(beta-D-glucuronide)-all-trans-retinoate [endoplasmic reticulum] + UDP [endoplasmic reticulum] | several | - | UGT2B4 | -
(No6) | 1.9399e-07 prot_P19224 [extracellular] + pmet_HMR_6705 [endoplasmic reticulum] => H+ [endoplasmic reticulum] + rac-4-hydroxy-4-O-(beta-D-glucuronide)-all-trans-retinoate [endoplasmic reticulum] + UDP [endoplasmic reticulum] | several | - | UGT1A6 | -
(No7) | 1.9399e-07 prot_Q3SY77 [extracellular] + pmet_HMR_6705 [endoplasmic reticulum] => H+ [endoplasmic reticulum] + rac-4-hydroxy-4-O-(beta-D-glucuronide)-all-trans-retinoate [endoplasmic reticulum] + UDP [endoplasmic reticulum] | several | - | UGT3A2 | -
(No8) | 1.9399e-07 prot_P16662 [extracellular] + pmet_HMR_6705 [endoplasmic reticulum] => H+ [endoplasmic reticulum] + rac-4-hydroxy-4-O-(beta-D-glucuronide)-all-trans-retinoate [endoplasmic reticulum] + UDP [endoplasmic reticulum] | several | - | UGT2B7 | -
(No9) | 1.9399e-07 prot_Q9Y4X1 [extracellular] + pmet_HMR_6705 [endoplasmic reticulum] => H+ [endoplasmic reticulum] + rac-4-hydroxy-4-O-(beta-D-glucuronide)-all-trans-retinoate [endoplasmic reticulum] + UDP [endoplasmic reticulum] | several | - | UGT2A1 | -
(No10) | 1.9399e-07 prot_P54855 [extracellular] + pmet_HMR_6705 [endoplasmic reticulum] => H+ [endoplasmic reticulum] + rac-4-hydroxy-4-O-(beta-D-glucuronide)-all-trans-retinoate [endoplasmic reticulum] + UDP [endoplasmic reticulum] | several | - | UGT2B15 | -
(No11) | 1.9399e-07 prot_O75795 [extracellular] + pmet_HMR_6705 [endoplasmic reticulum] => H+ [endoplasmic reticulum] + rac-4-hydroxy-4-O-(beta-D-glucuronide)-all-trans-retinoate [endoplasmic reticulum] + UDP [endoplasmic reticulum] | several | - | UGT2B17 | -
(No12) | 1.9399e-07 prot_O75310 [extracellular] + pmet_HMR_6705 [endoplasmic reticulum] => H+ [endoplasmic reticulum] + rac-4-hydroxy-4-O-(beta-D-glucuronide)-all-trans-retinoate [endoplasmic reticulum] + UDP [endoplasmic reticulum] | several | - | UGT2B11 | -
(No13) | 1.9399e-07 prot_P35504 [extracellular] + pmet_HMR_6705 [endoplasmic reticulum] => H+ [endoplasmic reticulum] + rac-4-hydroxy-4-O-(beta-D-glucuronide)-all-trans-retinoate [endoplasmic reticulum] + UDP [endoplasmic reticulum] | several | - | UGT1A5 | -
(No14) | 1.9399e-07 prot_O60656 [extracellular] + pmet_HMR_6705 [endoplasmic reticulum] => H+ [endoplasmic reticulum] + rac-4-hydroxy-4-O-(beta-D-glucuronide)-all-trans-retinoate [endoplasmic reticulum] + UDP [endoplasmic reticulum] | several | - | UGT1A9 | -
(No15) | 1.9399e-07 prot_P22309 [extracellular] + pmet_HMR_6705 [endoplasmic reticulum] => H+ [endoplasmic reticulum] + rac-4-hydroxy-4-O-(beta-D-glucuronide)-all-trans-retinoate [endoplasmic reticulum] + UDP [endoplasmic reticulum] | several | - | UGT1A1 | -
(No16) | 1.9399e-07 prot_Q9HAW9 [extracellular] + pmet_HMR_6705 [endoplasmic reticulum] => H+ [endoplasmic reticulum] + rac-4-hydroxy-4-O-(beta-D-glucuronide)-all-trans-retinoate [endoplasmic reticulum] + UDP [endoplasmic reticulum] | several | - | ENSG00000242366 | -
(No17) | 1.9399e-07 prot_Q9HAW8 [extracellular] + pmet_HMR_6705 [endoplasmic reticulum] => H+ [endoplasmic reticulum] + rac-4-hydroxy-4-O-(beta-D-glucuronide)-all-trans-retinoate [endoplasmic reticulum] + UDP [endoplasmic reticulum] | several | - | UGT1A10 | -
(No18) | 1.9399e-07 prot_P35503 [extracellular] + pmet_HMR_6705 [endoplasmic reticulum] => H+ [endoplasmic reticulum] + rac-4-hydroxy-4-O-(beta-D-glucuronide)-all-trans-retinoate [endoplasmic reticulum] + UDP [endoplasmic reticulum] | several | - | UGT1A3 | -
(No19) | 1.9399e-07 prot_Q9HAW7 [extracellular] + pmet_HMR_6705 [endoplasmic reticulum] => H+ [endoplasmic reticulum] + rac-4-hydroxy-4-O-(beta-D-glucuronide)-all-trans-retinoate [endoplasmic reticulum] + UDP [endoplasmic reticulum] | several | - | UGT1A7 | -
(No20) | 1.9399e-07 prot_P22310 [extracellular] + pmet_HMR_6705 [endoplasmic reticulum] => H+ [endoplasmic reticulum] + rac-4-hydroxy-4-O-(beta-D-glucuronide)-all-trans-retinoate [endoplasmic reticulum] + UDP [endoplasmic reticulum] | several | - | UGT1A4 | -
(arm) | retinoate + UDP-glucuronate => pmet_HMR_8713 | endoplasmic reticulum | - | UGT1A1 or ENSG00000242366 or UGT1A10 | -
(No1) | 1.9399e-07 prot_P22309 [extracellular] + pmet_HMR_8713 [endoplasmic reticulum] => retinoyl-glucuronide [endoplasmic reticulum] + UDP [endoplasmic reticulum] | several | - | UGT1A1 | -
(No2) | 1.9399e-07 prot_Q9HAW9 [extracellular] + pmet_HMR_8713 [endoplasmic reticulum] => retinoyl-glucuronide [endoplasmic reticulum] + UDP [endoplasmic reticulum] | several | - | ENSG00000242366 | -
(No3) | 1.9399e-07 prot_Q9HAW8 [extracellular] + pmet_HMR_8713 [endoplasmic reticulum] => retinoyl-glucuronide [endoplasmic reticulum] + UDP [endoplasmic reticulum] | several | - | UGT1A10 | -
(reversible) (arm) | 2 H+ + NADH + retinoate => pmet_HMR_6674_REV | endoplasmic reticulum | - | ALDH1A2 or ALDH1A1 | -
(reversible) (No1) | 0.0039683 prot_O94788 [extracellular] + pmet_HMR_6674_REV [endoplasmic reticulum] => 13-cis-retinal [endoplasmic reticulum] + H2O [endoplasmic reticulum] + NAD+ [endoplasmic reticulum] | several | - | ALDH1A2 | -
HMR_6673 | 13-cis-retinal => retinal | endoplasmic reticulum | - | - | -
(reversible) | retinal => 13-cis-retinal | endoplasmic reticulum | - | - | -
(arm) | 13-cis-retinal + H2O + NAD+ => pmet_HMR_6674 | endoplasmic reticulum | - | ALDH1A2 or ALDH1A1 | -
(No1) | 8.4175e-05 prot_O94788 [extracellular] + pmet_HMR_6674 [endoplasmic reticulum] => 2 H+ [endoplasmic reticulum] + NADH [endoplasmic reticulum] + retinoate [endoplasmic reticulum] | several | - | ALDH1A2 | -
(No2) | 8.4175e-05 prot_P00352 [extracellular] + pmet_HMR_6674 [endoplasmic reticulum] => 2 H+ [endoplasmic reticulum] + NADH [endoplasmic reticulum] + retinoate [endoplasmic reticulum] | several | - | ALDH1A1 | -
(arm) | 13-cis-retinal + H2O + NAD+ => pmet_HMR_6676 | endoplasmic reticulum | - | ALDH1A2 or ALDH1A1 | -
(No1) | 8.4175e-05 prot_O94788 [extracellular] + pmet_HMR_6676 [endoplasmic reticulum] => 13-cis-retinoate [endoplasmic reticulum] + 2 H+ [endoplasmic reticulum] + NADH [endoplasmic reticulum] | several | - | ALDH1A2 | -
(arm) | 13-cis-retinoate + UDP-glucuronate => pmet_HMR_6680 | endoplasmic reticulum | - | UGT2B10 or UGT2A3 or UGT2B28 or UGT3A1 or UGT2B4 or UGT1A6 or UGT3A2 or UGT2B7 or UGT2A1 or UGT2B15 or UGT2B17 or UGT2B11 or UGT1A5 or UGT1A9 or UGT1A1 or ENSG00000242366 or UGT1A10 or UGT1A3 or UGT1A7 or UGT1A4 | -
(No1) | 1.9399e-07 prot_P36537 [extracellular] + pmet_HMR_6680 [endoplasmic reticulum] => 13-cis-retinoyl-beta-D-glucuronide [endoplasmic reticulum] + UDP [endoplasmic reticulum] | several | - | UGT2B10 | -
(No2) | 1.9399e-07 prot_Q6UWM9 [extracellular] + pmet_HMR_6680 [endoplasmic reticulum] => 13-cis-retinoyl-beta-D-glucuronide [endoplasmic reticulum] + UDP [endoplasmic reticulum] | several | - | UGT2A3 | -
(No3) | 1.9399e-07 prot_Q9BY64 [extracellular] + pmet_HMR_6680 [endoplasmic reticulum] => 13-cis-retinoyl-beta-D-glucuronide [endoplasmic reticulum] + UDP [endoplasmic reticulum] | several | - | UGT2B28 | -
(No4) | 1.9399e-07 prot_Q6NUS8 [extracellular] + pmet_HMR_6680 [endoplasmic reticulum] => 13-cis-retinoyl-beta-D-glucuronide [endoplasmic reticulum] + UDP [endoplasmic reticulum] | several | - | UGT3A1 | -
(No5) | 1.9399e-07 prot_P06133 [extracellular] + pmet_HMR_6680 [endoplasmic reticulum] => 13-cis-retinoyl-beta-D-glucuronide [endoplasmic reticulum] + UDP [endoplasmic reticulum] | several | - | UGT2B4 | -
(No6) | 1.9399e-07 prot_P19224 [extracellular] + pmet_HMR_6680 [endoplasmic reticulum] => 13-cis-retinoyl-beta-D-glucuronide [endoplasmic reticulum] + UDP [endoplasmic reticulum] | several | - | UGT1A6 | -
(No7) | 1.9399e-07 prot_Q3SY77 [extracellular] + pmet_HMR_6680 [endoplasmic reticulum] => 13-cis-retinoyl-beta-D-glucuronide [endoplasmic reticulum] + UDP [endoplasmic reticulum] | several | - | UGT3A2 | -
(No8) | 1.9399e-07 prot_P16662 [extracellular] + pmet_HMR_6680 [endoplasmic reticulum] => 13-cis-retinoyl-beta-D-glucuronide [endoplasmic reticulum] + UDP [endoplasmic reticulum] | several | - | UGT2B7 | -
(No9) | 1.9399e-07 prot_Q9Y4X1 [extracellular] + pmet_HMR_6680 [endoplasmic reticulum] => 13-cis-retinoyl-beta-D-glucuronide [endoplasmic reticulum] + UDP [endoplasmic reticulum] | several | - | UGT2A1 | -
(No10) | 1.9399e-07 prot_P54855 [extracellular] + pmet_HMR_6680 [endoplasmic reticulum] => 13-cis-retinoyl-beta-D-glucuronide [endoplasmic reticulum] + UDP [endoplasmic reticulum] | several | - | UGT2B15 | -
(No11) | 1.9399e-07 prot_O75795 [extracellular] + pmet_HMR_6680 [endoplasmic reticulum] => 13-cis-retinoyl-beta-D-glucuronide [endoplasmic reticulum] + UDP [endoplasmic reticulum] | several | - | UGT2B17 | -
(No12) | 1.9399e-07 prot_O75310 [extracellular] + pmet_HMR_6680 [endoplasmic reticulum] => 13-cis-retinoyl-beta-D-glucuronide [endoplasmic reticulum] + UDP [endoplasmic reticulum] | several | - | UGT2B11 | -
(No13) | 1.9399e-07 prot_P35504 [extracellular] + pmet_HMR_6680 [endoplasmic reticulum] => 13-cis-retinoyl-beta-D-glucuronide [endoplasmic reticulum] + UDP [endoplasmic reticulum] | several | - | UGT1A5 | -
(No14) | 1.9399e-07 prot_O60656 [extracellular] + pmet_HMR_6680 [endoplasmic reticulum] => 13-cis-retinoyl-beta-D-glucuronide [endoplasmic reticulum] + UDP [endoplasmic reticulum] | several | - | UGT1A9 | -
(No15) | 1.9399e-07 prot_P22309 [extracellular] + pmet_HMR_6680 [endoplasmic reticulum] => 13-cis-retinoyl-beta-D-glucuronide [endoplasmic reticulum] + UDP [endoplasmic reticulum] | several | - | UGT1A1 | -
(No16) | 1.9399e-07 prot_Q9HAW9 [extracellular] + pmet_HMR_6680 [endoplasmic reticulum] => 13-cis-retinoyl-beta-D-glucuronide [endoplasmic reticulum] + UDP [endoplasmic reticulum] | several | - | ENSG00000242366 | -
(No17) | 1.9399e-07 prot_Q9HAW8 [extracellular] + pmet_HMR_6680 [endoplasmic reticulum] => 13-cis-retinoyl-beta-D-glucuronide [endoplasmic reticulum] + UDP [endoplasmic reticulum] | several | - | UGT1A10 | -
(No18) | 1.9399e-07 prot_P35503 [extracellular] + pmet_HMR_6680 [endoplasmic reticulum] => 13-cis-retinoyl-beta-D-glucuronide [endoplasmic reticulum] + UDP [endoplasmic reticulum] | several | - | UGT1A3 | -
(No19) | 1.9399e-07 prot_Q9HAW7 [extracellular] + pmet_HMR_6680 [endoplasmic reticulum] => 13-cis-retinoyl-beta-D-glucuronide [endoplasmic reticulum] + UDP [endoplasmic reticulum] | several | - | UGT1A7 | -
(No20) | 1.9399e-07 prot_P22310 [extracellular] + pmet_HMR_6680 [endoplasmic reticulum] => 13-cis-retinoyl-beta-D-glucuronide [endoplasmic reticulum] + UDP [endoplasmic reticulum] | several | - | UGT1A4 | -
(No1) | 13-cis-retinoate [endoplasmic reticulum] + H+ [endoplasmic reticulum] + NADPH [endoplasmic reticulum] + O2 [endoplasmic reticulum] + 1.177e-05 prot_Q9NR63 [extracellular] => 4-oxo-13-cis-retinoate [endoplasmic reticulum] + H2O [endoplasmic reticulum] + NADP+ [endoplasmic reticulum] | several | - | CYP26B1 | -
(No1) | 13-cis-retinoate [endoplasmic reticulum] + H+ [endoplasmic reticulum] + NADPH [endoplasmic reticulum] + O2 [endoplasmic reticulum] + 1.177e-05 prot_Q9NR63 [extracellular] => 5,6-epoxy-13-cis-retinoate [endoplasmic reticulum] + H2O [endoplasmic reticulum] + NADP+ [endoplasmic reticulum] | several | - | CYP26B1 | -
(arm) | 5,6-epoxy-13-cis-retinoate + UDP-glucuronate => pmet_HMR_6686 | endoplasmic reticulum | - | UGT2B10 or UGT2A3 or UGT2B28 or UGT3A1 or UGT2B4 or UGT1A6 or UGT3A2 or UGT2B7 or UGT2A1 or UGT2B15 or UGT2B17 or UGT2B11 or UGT1A5 or UGT1A9 or UGT1A1 or ENSG00000242366 or UGT1A10 or UGT1A3 or UGT1A7 or UGT1A4 or ENSG00000275190 or ENSG00000277132 or ENSG00000278216 | -
(No1) | 1.9399e-07 prot_P36537 [extracellular] + pmet_HMR_6686 [endoplasmic reticulum] => rac-5,6-epoxy-retinoyl-beta-D-glucuronide [endoplasmic reticulum] + UDP [endoplasmic reticulum] | several | - | UGT2B10 | -
(No2) | 1.9399e-07 prot_Q6UWM9 [extracellular] + pmet_HMR_6686 [endoplasmic reticulum] => rac-5,6-epoxy-retinoyl-beta-D-glucuronide [endoplasmic reticulum] + UDP [endoplasmic reticulum] | several | - | UGT2A3 | -
(No3) | 1.9399e-07 prot_Q9BY64 [extracellular] + pmet_HMR_6686 [endoplasmic reticulum] => rac-5,6-epoxy-retinoyl-beta-D-glucuronide [endoplasmic reticulum] + UDP [endoplasmic reticulum] | several | - | UGT2B28 | -
(No4) | 1.9399e-07 prot_Q6NUS8 [extracellular] + pmet_HMR_6686 [endoplasmic reticulum] => rac-5,6-epoxy-retinoyl-beta-D-glucuronide [endoplasmic reticulum] + UDP [endoplasmic reticulum] | several | - | UGT3A1 | -
(No5) | 1.9399e-07 prot_P06133 [extracellular] + pmet_HMR_6686 [endoplasmic reticulum] => rac-5,6-epoxy-retinoyl-beta-D-glucuronide [endoplasmic reticulum] + UDP [endoplasmic reticulum] | several | - | UGT2B4 | -
(No6) | 1.9399e-07 prot_P19224 [extracellular] + pmet_HMR_6686 [endoplasmic reticulum] => rac-5,6-epoxy-retinoyl-beta-D-glucuronide [endoplasmic reticulum] + UDP [endoplasmic reticulum] | several | - | UGT1A6 | -
(No7) | 1.9399e-07 prot_Q3SY77 [extracellular] + pmet_HMR_6686 [endoplasmic reticulum] => rac-5,6-epoxy-retinoyl-beta-D-glucuronide [endoplasmic reticulum] + UDP [endoplasmic reticulum] | several | - | UGT3A2 | -
(No8) | 1.9399e-07 prot_P16662 [extracellular] + pmet_HMR_6686 [endoplasmic reticulum] => rac-5,6-epoxy-retinoyl-beta-D-glucuronide [endoplasmic reticulum] + UDP [endoplasmic reticulum] | several | - | UGT2B7 | -
(No9) | 1.9399e-07 prot_Q9Y4X1 [extracellular] + pmet_HMR_6686 [endoplasmic reticulum] => rac-5,6-epoxy-retinoyl-beta-D-glucuronide [endoplasmic reticulum] + UDP [endoplasmic reticulum] | several | - | UGT2A1 | -
(No10) | 1.9399e-07 prot_P54855 [extracellular] + pmet_HMR_6686 [endoplasmic reticulum] => rac-5,6-epoxy-retinoyl-beta-D-glucuronide [endoplasmic reticulum] + UDP [endoplasmic reticulum] | several | - | UGT2B15 | -
(No11) | 1.9399e-07 prot_O75795 [extracellular] + pmet_HMR_6686 [endoplasmic reticulum] => rac-5,6-epoxy-retinoyl-beta-D-glucuronide [endoplasmic reticulum] + UDP [endoplasmic reticulum] | several | - | UGT2B17 | -
(No12) | 1.9399e-07 prot_O75310 [extracellular] + pmet_HMR_6686 [endoplasmic reticulum] => rac-5,6-epoxy-retinoyl-beta-D-glucuronide [endoplasmic reticulum] + UDP [endoplasmic reticulum] | several | - | UGT2B11 | -
(No13) | 1.9399e-07 prot_P35504 [extracellular] + pmet_HMR_6686 [endoplasmic reticulum] => rac-5,6-epoxy-retinoyl-beta-D-glucuronide [endoplasmic reticulum] + UDP [endoplasmic reticulum] | several | - | UGT1A5 | -
(No14) | 1.9399e-07 prot_O60656 [extracellular] + pmet_HMR_6686 [endoplasmic reticulum] => rac-5,6-epoxy-retinoyl-beta-D-glucuronide [endoplasmic reticulum] + UDP [endoplasmic reticulum] | several | - | UGT1A9 | -
(No15) | 1.9399e-07 prot_P22309 [extracellular] + pmet_HMR_6686 [endoplasmic reticulum] => rac-5,6-epoxy-retinoyl-beta-D-glucuronide [endoplasmic reticulum] + UDP [endoplasmic reticulum] | several | - | UGT1A1 | -
(No16) | 1.9399e-07 prot_Q9HAW9 [extracellular] + pmet_HMR_6686 [endoplasmic reticulum] => rac-5,6-epoxy-retinoyl-beta-D-glucuronide [endoplasmic reticulum] + UDP [endoplasmic reticulum] | several | - | ENSG00000242366 | -
(No17) | 1.9399e-07 prot_Q9HAW8 [extracellular] + pmet_HMR_6686 [endoplasmic reticulum] => rac-5,6-epoxy-retinoyl-beta-D-glucuronide [endoplasmic reticulum] + UDP [endoplasmic reticulum] | several | - | UGT1A10 | -
(No18) | 1.9399e-07 prot_P35503 [extracellular] + pmet_HMR_6686 [endoplasmic reticulum] => rac-5,6-epoxy-retinoyl-beta-D-glucuronide [endoplasmic reticulum] + UDP [endoplasmic reticulum] | several | - | UGT1A3 | -
(No19) | 1.9399e-07 prot_Q9HAW7 [extracellular] + pmet_HMR_6686 [endoplasmic reticulum] => rac-5,6-epoxy-retinoyl-beta-D-glucuronide [endoplasmic reticulum] + UDP [endoplasmic reticulum] | several | - | UGT1A7 | -
(No20) | 1.9399e-07 prot_P22310 [extracellular] + pmet_HMR_6686 [endoplasmic reticulum] => rac-5,6-epoxy-retinoyl-beta-D-glucuronide [endoplasmic reticulum] + UDP [endoplasmic reticulum] | several | - | UGT1A4 | -

Subsystem: Retinol metabolism